filtered-Reactions.tbl (DriesClose/Validation-PaRMMoSaHN): L-arabinose degradation I
Organism: an organism or community that the file does not name
4 reactions and 2 genes.

1. L-Arabinose aldose-ketose-isomerase, EC 5.3.1.4
   L-Arabinose ⇌ L-Ribulose  (cytosol)
   Genes: MAHDIM_08155

2. L-Arabinose aldose-ketose-isomerase, EC 5.3.1.4
   beta-L-Arabinose ⇌ L-Ribulose  (cytosol)
   Genes: MAHDIM_08155

3. L-Arabinose aldose-ketose-isomerase, EC 5.3.1.4
   alpha-L-Arabinose ⇌ L-Ribulose  (cytosol)
   Genes: MAHDIM_08155

4. L-ribulose-5-phosphate 4-epimerase, EC 5.1.3.4
   L-ribulose-5-phosphate ⇌ D-Xylulose5-phosphate  (cytosol)
   Genes: MAHDIM_08160

Genes: MAHDIM_08155, MAHDIM_08160